One subsystem of 1358410.3 (emmamglass/PATHGENN), a genome-scale metabolic model of Campylobacter coli 15-537360: 4 reactions and 4 genes.
The model file names no subsystems; reactions are grouped by the subsystem or pathway that their identifiers have in BiGG, VMH, KEGG or MetaCyc, so a group may be only a fragment of its pathway.
Identifiers like cfm:BJL90_12535 are KEGG genes, often of other species, which seem to stand in for this genome's matching genes.

1. Phosphatidylglycerol:Membrane-Derived-Oligosaccharide-D-Glucose Glycerophosphotransferase, EC 2.7.8.20
   Diglucosyl-diacylglycerol + Phosphatidylglycerol <=> Glycerophosphoglycoglycerolipid + 1,2-Diacyl-sn-glycerol  (cytosol)
   Genes: cfm:BJL90_12535

2. ATP:1,2-diacylglycerol 3-phosphotransferase, EC 2.7.1.107
   1,2-Diacyl-sn-glycerol + ATP <=> ADP + H+ + 1,2-diacyl-sn-glycerol 3-phosphate  (cytosol)
   Genes: apr:Apre_0330 or ccc:G157_07445

3. UDPglucose:1,2-diacylglycerol 3-D-glucosyltransferase, EC 2.4.1.157, 2.4.1.336
   UDP-glucose + 1,2-Diacyl-sn-glycerol <=> Glcbeta1->3acyl2Gro + UDP  (cytosol)
   Genes: mpz:Marpi_0366

4. ATP:glycerol 3-phosphotransferase, EC 2.7.1.30
   Glycerol + ATP <=> ADP + H+ + Glycerol-3-phosphate  (cytosol)

Genes: apr:Apre_0330, ccc:G157_07445, mpz:Marpi_0366, cfm:BJL90_12535

Subsystem: Glycerolipid metabolism